Citrate cycle (TCA cycle) in Bartonella clarridgeiae 73
Subsystem of KBase model GCF_000253015.1, a genome-scale metabolic model of Bartonella clarridgeiae 73. It holds 11 reactions and 9 genes.
The model file names no subsystems; reactions are grouped by the subsystem or pathway that their identifiers have in BiGG, VMH, KEGG or MetaCyc, so a group may be only a fragment of its pathway.

1. (S)-malate:NAD+ oxidoreductase (rxn00248_c0), EC 1.1.1.299, 1.1.1.37
   NAD + L-Malate ⇌ NADH + Oxaloacetate + H+  (cytosol)
   Genes: BARCL_RS06310

2. acetyl-CoA:oxaloacetate C-acetyltransferase (thioester-hydrolysing) (rxn00256_c0), EC 2.3.3.1, 2.3.3.16, 2.3.3.3
   H2O + Acetyl-CoA + Oxaloacetate → CoA + H+ + Citrate  (cytosol)
   Genes: BARCL_RS03985

3. citrate hydro-lyase (cis-aconitate-forming) (rxn00974_c0), EC 4.2.1.3, 4.2.1.4
   Citrate ⇌ H2O + cis-Aconitate  (cytosol)
   Genes: BARCL_RS00565

4. isocitrate hydro-lyase (cis-aconitate-forming) (rxn01388_c0), EC 4.2.1.3
   Isocitrate ⇌ H2O + cis-Aconitate  (cytosol)
   Genes: BARCL_RS00565

5. Succinate:CoA ligase (ADP-forming) (rxn00285_c0), EC 6.2.1.5
   ATP + CoA + Succinate ⇌ ADP + Phosphate + Succinyl-CoA  (cytosol)
   Genes: BARCL_RS06300 and BARCL_RS06305

6. succinyl-CoA:enzyme N6-(dihydrolipoyl)lysine S-succinyltransferase (rxn01872_c0), EC 2.3.1.61
   Succinyl-CoA + Dihydrolipoamide ⇌ CoA + S-Succinyldihydrolipoamide  (cytosol)
   Genes: BARCL_RS06290

7. 3-Carboxy-1-hydroxypropyl-ThPP:lipoamde (rxn02376_c0), EC 1.2.4.2
   Lipoamide + 3-Carboxy-1-hydroxypropyl-ThPP ⇌ TPP + S-Succinyldihydrolipoamide  (cytosol)
   Genes: BARCL_RS06295

8. 2-Oxoglutarate:Thiamin diphosphate 2-oxidoreductase(decarboxylating (rxn00441_c0), EC 1.2.4.2
   2-Oxoglutarate + TPP + H+ → CO2 + 3-Carboxy-1-hydroxypropyl-ThPP  (cytosol)
   Genes: BARCL_RS06295

9. (S)-malate hydro-lyase (fumarate-forming) (rxn00799_c0), EC 4.2.1.2
   L-Malate ⇌ H2O + Fumarate  (cytosol)
   Genes: BARCL_RS05320

10. Isocitrate:NADP+ oxidoreductase (decarboxylating) (rxn01387_c0), EC 1.1.1.42
   NADP + Isocitrate ⇌ NADPH + H+ + Oxalosuccinate  (cytosol)
   Genes: BARCL_RS02995

11. oxalosuccinate carboxy-lyase (2-oxoglutarate-forming) (rxn00199_c0), EC 1.1.1.42, 4.1.1.-
   H+ + Oxalosuccinate → CO2 + 2-Oxoglutarate  (cytosol)
   Genes: BARCL_RS02995